Ubiquinone and other terpenoid-quinone biosynthesis in Bordetella hinzii OH87 BAL007II
Subsystem of AGORA 1.03 Bordetella hinzii OH87 BAL007II, a genome-scale metabolic model of Bordetella hinzii OH87 BAL007II. It holds 20 reactions and 13 genes.

reaction | equation | compartment | EC | gene rule | PMID
2OMMBOX: oxidoreductase | 2-Octaprenyl-3-methyl-6-methoxy-1,4-benzoquinone + NADPH + O2 → H2O + NADP+ + 2-Octaprenyl-3-methyl-5-hydroxy-6-methoxy-1,4-benzoquinone | cytosol | - | g.240068.CDS.2983 | -
AMMQT8r: S-adenosylmethione:2-demthylmenaquinone methyltransferase (menaquinone 8) | 2-Demethylmenaquinone 8 + S-Adenosyl-L-methionine ⇌ S-Adenosyl-L-homocysteine + H+ + Menaquinone 8 | cytosol | - | g.240068.CDS.3530 | -
PHYQS: 2-heptaprenyl-1,4-naphthoquinone methyltransferase (EC 2.1.1.163) | S-Adenosyl-L-methionine + Demethylphylloquinone ⇌ S-Adenosyl-L-homocysteine + H+ + phylloquinone | cytosol | - | g.240068.CDS.3530 | -
CHRPL: Chorismate pyruvate lyase | chorismate → 4-hydroxybenzoate + pyruvate | cytosol | 4.1.3.40 | g.240068.CDS.936 | -
HBZOPT: Hydroxybenzoate octaprenyltransferase | 4-hydroxybenzoate + all-trans-Octaprenyl diphosphate → 3-Octaprenyl-4-hydroxybenzoate + Diphosphate | cytosol | 2.5.1.39 | g.240068.CDS.2882 | -
OPHBDC: Octaprenyl-hydroxybenzoate decarboxylase | 3-Octaprenyl-4-hydroxybenzoate + H+ → 2-Octaprenylphenol + CO2 | cytosol | 4.1.1.98 | g.240068.CDS.613 or g.240068.CDS.4014 | -
NOPHMO: R04987 | 2-Octaprenylphenol + H+ + NADPH + O2 → 2-Octaprenyl-6-hydroxyphenol + H2O + NADP+ | cytosol | - | g.240068.CDS.3208 | -
OHPHM: 2-octaprenyl-6-hydroxyphenol methylase | 2-Octaprenyl-6-hydroxyphenol + S-Adenosyl-L-methionine → 2-Octaprenyl-6-methoxyphenol + S-Adenosyl-L-homocysteine + H+ | cytosol | 2.1.1.222 | unknown gene | -
2OMPHH: 2-octaprenyl-6-methoxyphenol hydroxylase | 2-Octaprenyl-6-methoxyphenol + O2 → 2-Octaprenyl-6-methoxy-1,4-benzoquinone + H2O | cytosol | - | g.240068.CDS.359 | -
OMPHHX3: 2-octaprenyl-6-methoxyphenol hydroxylase (anaerobic) | 2-Octaprenyl-6-methoxyphenol + 2 ATP + 3 H2O + NAD+ → 2-Octaprenyl-6-methoxy-1,4-benzoquinol + 2 ADP + 3 H+ + NADH + 2 phosphate | cytosol | - | - | -
OMBZLM: 2-Octaprenyl-6-methoxy-benzoquinol methylase | 2-Octaprenyl-6-methoxy-1,4-benzoquinol + S-Adenosyl-L-methionine → 2-Octaprenyl-3-methyl-6-methoxy- 1,4-benzoquinol + S-Adenosyl-L-homocysteine + H+ | cytosol | 2.1.1.201 | - | -
OMMBLHX3: 2-Octaprenyl-3-methyl-6-methoxy-1,4-benzoquinol hydroxylase (anaerobic) | 2-Octaprenyl-3-methyl-6-methoxy- 1,4-benzoquinol + 2 ATP + 3 H2O + NAD+ → 2-Octaprenyl-3-methyl-5-hydroxy-6-methoxy-1,4-benzoquinol + 2 ADP + 3 H+ + NADH + 2 phosphate | cytosol | - | - | -
DMQMT: 3-Dimethylubiquinonol 3-methyltransferase | 2-Octaprenyl-3-methyl-5-hydroxy-6-methoxy-1,4-benzoquinol + S-Adenosyl-L-methionine → S-Adenosyl-L-homocysteine + H+ + Ubiquinol-8 | cytosol | 2.1.1.64 | - | -
OPHHX3: 2-Octaprenylphenol hydroxylase (anaerobic) | 2-Octaprenylphenol + 2 ATP + 3 H2O + NAD+ → 2-Octaprenyl-6-hydroxyphenol + 2 ADP + 3 H+ + NADH + 2 phosphate | cytosol | - | - | -
2S6HCC: 2 succinyl 6 hydroxy 2 4 cyclohexadiene 1 carboxylate synthase | 2-Oxoglutarate + H+ + Isochorismate ⇌ 2-Succinyl-6-hydroxy-2,4-cyclohexadiene-1-carboxylate + CO2 + pyruvate | cytosol | - | unknown gene | -
SUCBZS: O-succinylbenzoate-CoA synthase | 2-Succinyl-6-hydroxy-2,4-cyclohexadiene-1-carboxylate → H2O + o-Succinylbenzoate | cytosol | 4.2.1.113 | unknown gene | -
SUCBZL: o-succinylbenzoate-CoA ligase | ATP + CoA + o-Succinylbenzoate → AMP + Diphosphate + O-Succinylbenzoyl-CoA | cytosol | 6.2.1.26 | g.240068.CDS.2474 | -
NPHS: naphthoate synthase | O-Succinylbenzoyl-CoA → CoA + 1,4-Dihydroxy-2-naphthoate | cytosol | 4.1.3.36 | g.240068.CDS.266 or g.240068.CDS.2301 or g.240068.CDS.2121 or g.240068.CDS.2489 | -
DHNAOT4: 1,4-dihydroxy-2-naphthoate octaprenyltransferase | 1,4-Dihydroxy-2-naphthoate + H+ + all-trans-Octaprenyl diphosphate → 2-Demethylmenaquinol 8 + CO2 + Diphosphate | cytosol | 2.5.1.74 | unknown gene | -
ICHORS: isochorismate synthase | chorismate ⇌ Isochorismate | cytosol | 5.4.4.2 | unknown gene | -